Cardiolipin Biosynthesis CL(16:1(9Z)/18:1(9Z)/18:2(9Z,12Z)/18:1(9Z)) (SMP0027714, PW028591)

Organism: Homo sapiens
Category: Metabolic

Description
Cardiolipin (CL) is an important component of the inner mitochondrial membrane where it constitutes about 20% of the total lipid composition. It is essential for the optimal function of numerous enzymes that are involved in mitochondrial energy metabolism. (Wikipedia) Cardiolipin biosynthesis occurs mainly in the mitochondria, but there also exists an alternative synthesis route for CDP-diacylglycerol that takes place in the endoplasmic reticulum. This second route may supplement this pathway. All membrane-localized enzymes are coloured dark green in the image. First, dihydroxyacetone phosphate (or glycerone phosphate) from glycolysis is used by the cytosolic enzyme glycerol-3-phosphate dehydrogenase [NAD(+)] to synthesize sn-glycerol 3-phosphate. Second, the mitochondrial outer membrane enzyme glycerol-3-phosphate acyltransferase esterifies an acyl-group to the sn-1 position of sn-glycerol 3-phosphate to form 1-acyl-sn-glycerol 3-phosphate (lysophosphatidic acid or LPA). Third, the enzyme 1-acyl-sn-glycerol-3-phosphate acyltransferase converts LPA into phosphatidic acid (PA or 1,2-diacyl-sn-glycerol 3-phosphate) by esterifying an acyl-group to the sn-2 position of the glycerol backbone. PA is then transferred to the inner mitochondrial membrane to continue cardiolipin synthesis. Fourth, magnesium-dependent phosphatidate cytidylyltransferase catalyzes the conversion of PA into CDP-diacylglycerol. Fifth, CDP-diacylglycerol--glycerol-3-phosphate 3-phosphatidyltransferase synthesizes phosphatidylglycerophosphate (PGP). Sixth, phosphatidylglycerophosphatase and protein-tyrosine phosphatase dephosphorylates PGP to form phosphatidylglycerol (PG). Last, cardiolipin synthase catalyzes the synthesis of cardiolipin by transferring a phosphatidyl group from a second CDP-diacylglycerol to PG. It requires a divalent metal cation cofactor.

Proteins
Phosphatidate cytidylyltransferase 2 (CDS2, O95674); Cardiolipin synthase (CRLS1, Q9UJA2); CDP-diacylglycerol--glycerol-3-phosphate 3-phosphatidyltransferase, mitochondrial (PGS1, Q32NB8); Glycerol-3-phosphate acyltransferase 1, mitochondrial (GPAM, Q9HCL2); Glycerol-3-phosphate dehydrogenase [NAD(+)], cytoplasmic (GPD1, P21695); Phosphatidylglycerophosphatase and protein-tyrosine phosphatase 1 (PTPMT1, Q8WUK0); 1-acyl-sn-glycerol-3-phosphate acyltransferase epsilon (AGPAT5, Q9NUQ2)

Metabolites
CDP-DG(16:1(9Z)/18:1(9Z)); CDP-DG(18:2(9Z,12Z)/18:1(9Z)); CL(16:1(9Z)/18:1(9Z)/18:2(9Z,12Z)/18:1(9Z)); Coenzyme A; Cytidine monophosphate; Cytidine triphosphate; Dihydroxyacetone phosphate; Glycerol 3-phosphate; Hydrogen Ion; LPA(16:1(9Z)/0:0); NAD; NADH; Oleoyl-CoA; PA(16:1(9Z)/18:1(9Z)); PG(16:1(9Z)/18:1(9Z)); PGP(16:1(9Z)/18:1(9Z)); Palmitoleyl-CoA; Phosphate; Pyrophosphate; Water

Reactions
1. NADH + Dihydroxyacetone phosphate + Hydrogen Ion => NAD + Glycerol 3-phosphate; enzyme: Glycerol-3-phosphate dehydrogenase [NAD(+)], cytoplasmic (GPD1)
2. Palmitoleyl-CoA + Glycerol 3-phosphate => Coenzyme A + LPA(16:1(9Z)/0:0); enzyme: Glycerol-3-phosphate acyltransferase 1, mitochondrial (GPAM)
3. LPA(16:1(9Z)/0:0) + Oleoyl-CoA => PA(16:1(9Z)/18:1(9Z)) + Coenzyme A; enzyme: 1-acyl-sn-glycerol-3-phosphate acyltransferase epsilon (AGPAT5)
4. PA(16:1(9Z)/18:1(9Z)) + Cytidine triphosphate => Pyrophosphate + CDP-DG(16:1(9Z)/18:1(9Z)); enzyme: Phosphatidate cytidylyltransferase 2 (CDS2); EC 2.7.7.41
5. Glycerol 3-phosphate + CDP-DG(16:1(9Z)/18:1(9Z)) => Cytidine monophosphate + PGP(16:1(9Z)/18:1(9Z)); enzyme: CDP-diacylglycerol--glycerol-3-phosphate 3-phosphatidyltransferase, mitochondrial (PGS1); EC 2.7.8.5
6. Water + PGP(16:1(9Z)/18:1(9Z)) => PG(16:1(9Z)/18:1(9Z)) + Phosphate; enzyme: Phosphatidylglycerophosphatase and protein-tyrosine phosphatase 1 (PTPMT1)
7. CDP-DG(18:2(9Z,12Z)/18:1(9Z)) + PG(16:1(9Z)/18:1(9Z)) => Cytidine monophosphate + CL(16:1(9Z)/18:1(9Z)/18:2(9Z,12Z)/18:1(9Z)); enzyme: Cardiolipin synthase (CRLS1)

Linked pathways
Glycolysis via Dihydroxyacetone phosphate

References
PMID 16678169, PMID 21173190, PMID 22409430, PMID 18238778, PMID 16460752, PMID 24549054, PMID 7772607, PMID 14702039, PMID 17974005